Lipid Metabolism in an organism or community that the file does not name
Subsystem of SRR9275192.asm1 (Gibbons-Lab/2021_microbiome_course_data), a genome-scale metabolic model of an organism or community that the file does not name. It holds 7 reactions and 3 genes.
The model file names no subsystems; reactions are grouped by the subsystem or pathway that their identifiers have in BiGG, VMH, KEGG or MetaCyc, so a group may be only a fragment of its pathway.

reaction | equation | compartment | EC | gene rule | PMID
GLCRt1: Transport by Glut-5 Transporter into Extracellular Space | D-Glucarate [extracellular space] <=> D-Glucarate [cytosol] | several | - | - | -
GLYCK_1: Glycerate kinase | ATP + (R)-Glycerate => 3-Phospho-D-glycerate + ADP + H+ | cytosol | - | k141_47_95 | -
GPDDA1_1: Glycerophosphodiester phosphodiesterase (Glycerophosphocholine) | Sn-Glycero-3-phosphocholine + H2O => Choline + Glycerol 3-phosphate + H+ | extracellular space | - | k141_4_8 | -
GPDDA2_1: Glycerophosphodiester phosphodiesterase (Glycerophosphoethanolamine) | Glycerophosphoglycerol + H2O => Glycerol 3-phosphate + Glycerol + H+ | extracellular space | - | k141_4_8 | -
GPDDA3_1: Glycerophosphodiester phosphodiesterase (Glycerophosphoserine) | Glycerophosphoserine + H2O => Glycerol 3-phosphate + H+ + L-Serine | extracellular space | - | k141_4_8 | -
GPDDA4_1: Glycerophosphodiester phosphodiesterase (Glycerophosphoglycerol) | Glycerophosphoglycerol [extracellular space] + H2O [cytosol] => Glycerol 3-phosphate [cytosol] + Glycerol [cytosol] + H+ [cytosol] | several | - | k141_4_8 | -
NADDPp_1: NAD diphosphatase, peroxisomal | H2O + NAD+ <=> AMP + NMN + 2 H+ | cytosol | - | k141_11_83 | -